One subsystem of KBase model GCF_000183385.1, a genome-scale metabolic model of Mycoplasmopsis bovis PG45: 16 reactions and 1 gene.
The model file names no subsystems; reactions are grouped by the subsystem or pathway that their identifiers have in BiGG, VMH, KEGG or MetaCyc, so a group may be only a fragment of its pathway.

- ATP + L-Glutamate + tRNA-Glu → PPi + AMP + H+ + L-Glutamyl-tRNA-Glu in the cytosol. L-Glutamate:tRNA(Glu) ligase (AMP-forming) (EC 6.1.1.17, 6.1.1.24), encoded by gltX. KEGG R05578.
- 2 5-Aminolevulinate → 2 H2O + H+ + Porphobilinogen in the cytosol. 5-aminolevulinate hydro-lyase (adding 5-aminolevulinate and cyclizing; porphobilinogen-forming) (EC 4.2.1.24), no gene assigned. KEGG R00036.
- H2O + 4 Porphobilinogen → 4 NH3 + Hydroxymethylbilane in the cytosol. porphobilinogen:(4-[2-carboxyethyl]-3-[carboxymethyl]pyrrol-2-yl)methyltransferase (hydrolysing) (EC 2.5.1.61, 4.3.1.8), no gene assigned. KEGG R00084.
- Hydroxymethylbilane → H2O + UroporphyrinogenIII in the cytosol. Hydroxymethylbilane hydro-lyase(cyclizing) (EC 4.2.1.75), no gene assigned. KEGG R03165.
- 4 H+ + UroporphyrinogenIII → 4 CO2 + CoproporphyrinogenIII in the cytosol. Uroporphyrinogen-III carboxy-lyase (EC 4.1.1.37), no gene assigned. KEGG R03197.
- 2 S-Adenosyl-L-methionine + UroporphyrinogenIII → 2 S-Adenosyl-homocysteine + H+ + Precorrin 2 in the cytosol. S-Adenosyl-L-methionine:uroporphyrin-III C-methyltransferase (EC 2.1.1.107), no gene assigned. KEGG R03194.
- NAD + Precorrin 2 → NADH + 2 H+ + Sirohydrochlorin in the cytosol. S-Adenosyl-L-methionine:uroporphyrin-III C-methyltransferase (EC 1.3.1.76), no gene assigned. KEGG R03947.
- Sirohydrochlorin + Fe2+ → 2 H+ + Siroheme in the cytosol. S-Adenosyl-L-methionine:uroporphyrin-III C-methyltransferase (EC 4.99.1.4), no gene assigned. KEGG R02864.
- 2 H2O + 4 fe3 → O2 + 4 H+ + 4 Fe2+ in the cytosol. Fe(II):oxygen oxidoreductase (EC 1.16.3.1), no gene assigned. KEGG R00078.
- Protoporphyrin + Fe2+ → Heme + 2 H+ in the cytosol. protoheme ferro-lyase (protoporphyrin-forming) (EC 4.99.1.1), no gene assigned. KEGG R00310.
- Nicotinate ribonucleotide + Dimethylbenzimidazole → H+ + Niacin + alpha-Ribazole 5'-phosphate in the cytosol. Nicotinate-nucleotide:dimethylbenzimidazole phospho-D-ribosyltransferase (EC 2.4.2.21), no gene assigned. KEGG R04148.
- H2O + alpha-Ribazole 5'-phosphate → Phosphate + alpha-Ribazole in the cytosol. alpha-ribazole 5-phosphate phosphatase (EC 3.1.3.73), no gene assigned. KEGG R04594.
- alpha-Ribazole + Adenosylcobinamide-GDP → H+ + GMP + Calomide in the cytosol. Adenosylcobalamin 5'-phosphate synthase (EC 2.7.8.26), no gene assigned. KEGG R05223.
- ATP + H+ + Cobinamide → Triphosphate + Adenosyl cobinamide in the cytosol. ATP:cobinamide Cobeta-adenosyltransferase (EC 2.5.1.17), no gene assigned. KEGG R07268.
- ATP + Adenosyl cobinamide → ADP + H+ + Adenosyl cobinamide phosphate in the cytosol. Adenosyl cobinamide kinase (EC 2.7.1.156), no gene assigned. KEGG R05221.
- GTP + Adenosyl cobinamide phosphate → PPi + H+ + Adenosylcobinamide-GDP in the cytosol. Adenosyl cobinamide phosphate guanyltransferase (EC 2.7.7.62), no gene assigned. KEGG R05222.

Subsystem: Porphyrin and chlorophyll metabolism